# Cardiolipin Biosynthesis CL(i-12:0/i-20:0/i-14:0/a-17:0)[rac] (PW614904)

Organism: Bos taurus
Category: Metabolic
Propagated by homology from PW500977

## Reactions among these elements
1. Dihydroxyacetone phosphate + NADH => Glycerol 3-phosphate + NAD; catalyst: Glycerol-3-phosphate dehydrogenase [NAD(+)], cytoplasmic (GPD1)
2. Isododecanoyl-CoA + Glycerol 3-phosphate => Coenzyme A + LysoPA(i-12:0/0:0); catalyst: Glycerol-3-phosphate acyltransferase
3. LysoPA(i-12:0/0:0) + Isoeicosanoyl-CoA => PA(i-12:0/i-20:0) + Coenzyme A; catalyst: 1-Acyl-sn-glycerol-3-phosphate acyltransferase epsilon
4. Cytidine triphosphate + PA(i-12:0/i-20:0) => Pyrophosphate + CDP-DG(i-12:0/i-20:0); catalyst: Phosphatidate cytidylyltransferase 2
5. CDP-DG(i-12:0/i-20:0) + Glycerol 3-phosphate => PGP(i-12:0/i-20:0) + Cytidine monophosphate; catalyst: CDP-diacylglycerol--glycerol-3-phosphate 3-phosphatidyltransferase, mitochondrial

## Proteins
Glycerol-3-phosphate dehydrogenase [NAD(+)], cytoplasmic (GPD1, Q5EA88); Glycerol-3-phosphate dehydrogenase [NAD(+)], cytoplasmic (GPD1, Q2HJE6); Phosphatidate cytidylyltransferase 2 (CDS2, A0JNC1); CDP-diacylglycerol--glycerol-3-phosphate 3-phosphatidyltransferase, mitochondrial (PGS1, Q2KJ28); Glycerol-3-phosphate acyltransferase; 1-Acyl-sn-glycerol-3-phosphate acyltransferase epsilon; Phosphatidylglycerophosphatase and protein-tyrosine phosphatase 1; Cardiolipin synthase

## Genes in the diagram
GPAM, AGPAT4, PTPMT1, CRLS1

## Metabolites
CDP-DG(i-12:0/i-20:0); CDP-DG(i-14:0/a-17:0); Coenzyme A; Cytidine monophosphate; Cytidine triphosphate; Dihydroxyacetone phosphate; Glycerol 3-phosphate; Hydrogen Ion; Isododecanoyl-CoA; Isoeicosanoyl-CoA; LysoPA(i-12:0/0:0); NAD; NADH; PA(i-12:0/i-20:0); PG(16:0/16:0); PGP(i-12:0/i-20:0); Phosphate; Pyrophosphate; Water

## Description
Cardiolipin (CL) is an important component of the inner mitochondrial membrane where it constitutes about 20% of the total lipid composition. It is essential for the optimal function of numerous enzymes that are involved in mitochondrial energy metabolism (Wikipedia). Cardiolipin biosynthesis occurs mainly in the mitochondria, but there also exists an alternative synthesis route for CDP-diacylglycerol that takes place in the endoplasmic reticulum. This second route may supplement this pathway. All membrane-localized enzymes are coloured dark green in the image. First, dihydroxyacetone phosphate (or glycerone phosphate) from glycolysis is used by the cytosolic enzyme glycerol-3-phosphate dehydrogenase [NAD(+)] to synthesize sn-glycerol 3-phosphate. Second, the mitochondrial outer membrane enzyme glycerol-3-phosphate acyltransferase esterifies an acyl-group to the sn-1 position of sn-glycerol 3-phosphate to form 1-acyl-sn-glycerol 3-phosphate (lysophosphatidic acid or LPA). Third, the enzyme 1-acyl-sn-glycerol-3-phosphate acyltransferase converts LPA into phosphatidic acid (PA or 1,2-diacyl-sn-glycerol 3-phosphate) by esterifying an acyl-group to the sn-2 position of the glycerol backbone. PA is then transferred to the inner mitochondrial membrane to continue cardiolipin synthesis. Fourth, magnesium-dependent phosphatidate cytidylyltransferase catalyzes the conversion of PA into CDP-diacylglycerol. Fifth, CDP-diacylglycerol--glycerol-3-phosphate 3-phosphatidyltransferase synthesizes phosphatidylglycerophosphate (PGP). Sixth, phosphatidylglycerophosphatase and protein-tyrosine phosphatase dephosphorylates PGP to form phosphatidylglycerol (PG). Last, cardiolipin synthase catalyzes the synthesis of cardiolipin by transferring a phosphatidyl group from a second CDP-diacylglycerol to PG. It requires a divalent metal cation cofactor.